Transport, Inner Membrane in an organism or community that the file does not name (part 3 of 3)
Subsystem of SRR9219867.asm1 (Gibbons-Lab/2021_microbiome_course_data), a genome-scale metabolic model of an organism or community that the file does not name. It holds 404 reactions and 330 genes.
The model file names no subsystems; reactions are grouped by the subsystem or pathway that their identifiers have in BiGG, VMH, KEGG or MetaCyc, so a group may be only a fragment of its pathway.

- ATP [cytosol] + H2O [cytosol] + Phosphatidylglycerophosphate (ditetradec-7-enoyl, n-C14:1) [cytosol] -> ADP [cytosol] + H+ [cytosol] + Phosphatidylglycerophosphate (ditetradec-7-enoyl, n-C14:1) [periplasm] + Phosphate [cytosol]. Phosphatidylglycerophosphate transport via ABC system (n-C14:1, periplasm), encoded by k141_14_6.
- ATP [cytosol] + H2O [cytosol] + Phosphatidylglycerophosphate (dihexadecanoyl, n-C16:0) [cytosol] -> ADP [cytosol] + H+ [cytosol] + Phosphatidylglycerophosphate (dihexadecanoyl, n-C16:0) [periplasm] + Phosphate [cytosol]. Phosphatidylglycerophosphate transport via ABC system (n-C16:0, periplasm), encoded by k141_14_6.
- ATP [cytosol] + H2O [cytosol] + Phosphatidylglycerophosphate (dihexadec-9-enoyl, n-C16:1) [cytosol] -> ADP [cytosol] + H+ [cytosol] + Phosphatidylglycerophosphate (dihexadec-9-enoyl, n-C16:1) [periplasm] + Phosphate [cytosol]. Phosphatidylglycerophosphate transport via ABC system (n-C16:1, periplasm), encoded by k141_14_6.
- ATP [cytosol] + H2O [cytosol] + Phosphatidylglycerophosphate (dioctadecanoyl, n-C18:0) [cytosol] -> ADP [cytosol] + H+ [cytosol] + Phosphatidylglycerophosphate (dioctadecanoyl, n-C18:0) [periplasm] + Phosphate [cytosol]. Phosphatidylglycerophosphate transport via ABC system (n-C18:0, periplasm), encoded by k141_14_6.
- ATP [cytosol] + H2O [cytosol] + Phosphatidylglycerophosphate (dioctadec-11-enoyl, n-C18:1) [cytosol] -> ADP [cytosol] + H+ [cytosol] + Phosphatidylglycerophosphate (dioctadec-11-enoyl, n-C18:1) [periplasm] + Phosphate [cytosol]. Phosphatidylglycerophosphate transport via ABC system (n-C18:1, periplasm), encoded by k141_14_6.
- 3 Sodium [periplasm] + Phosphate [periplasm] -> 3 Sodium [cytosol] + Phosphate [cytosol]. Phosphate transport in via three Na+ symporter (periplasm), encoded by k141_53_9.
- Sodium [periplasm] + (R)-Pantothenate [periplasm] -> Sodium [cytosol] + (R)-Pantothenate [cytosol]. Pantothenate sodium symporter (periplasm), encoded by k141_145_9.
- Propanal [cytosol] <-> Propanal [periplasm]. Propanal transport via channel (periplasm), no gene assigned.
- H+ [periplasm] + Propionate (n-C3:0) [periplasm] -> H+ [cytosol] + Propionate (n-C3:0) [cytosol]. H+/Propionate symporter (periplasm), encoded by k141_44_137.
- Sodium [periplasm] + Propionate (n-C3:0) [periplasm] -> Sodium [cytosol] + Propionate (n-C3:0) [cytosol]. Na+/Propionate symporter (periplasm), encoded by k141_225_118 or k141_44_137.
- H+ [periplasm] + Phenylpropanoate [periplasm] -> H+ [cytosol] + Phenylpropanoate [cytosol]. 3-phenylpropionate transport via proton symport, reversible (periplasm), encoded by k141_276_15.
- ATP [cytosol] + H2O [cytosol] + L-Prolinylglycine [periplasm] -> ADP [cytosol] + H+ [cytosol] + Phosphate [cytosol] + L-Prolinylglycine [cytosol]. L-Prolinylglycine (Pro-Gly) transport via ABC system (periplasm), encoded by k141_92_10 and k141_92_12 and k141_92_7 and k141_92_8 and k141_92_9.
- ATP [cytosol] + H2O [cytosol] + L-Proline [periplasm] -> ADP [cytosol] + H+ [cytosol] + Phosphate [cytosol] + L-Proline [cytosol]. L-proline transport via ABC system (periplasm), encoded by k141_79_22 or (k141_46_13 and k141_46_14) or (k141_187_113 and k141_187_114 and k141_187_115) or (k141_79_22 and k141_79_23 and k141_79_24) or (k141_271_1 and k141_271_2 and k141_271_3 and k141_271_4).
- H+ [periplasm] + L-Proline [periplasm] -> H+ [cytosol] + L-Proline [cytosol]. L-proline reversible transport via proton symport (periplasm), encoded by k141_248_14 or k141_44_90.
- Sodium [periplasm] + L-Proline [periplasm] -> Sodium [cytosol] + L-Proline [cytosol]. Na+/Proline-L symporter (periplasm), encoded by k141_225_118.
- Pseudouridine [periplasm] -> Pseudouridine [cytosol]. Pseudouridine transport via permease, encoded by k141_142_26.
- ATP [cytosol] + H2O [cytosol] + Putrescine [periplasm] -> ADP [cytosol] + H+ [cytosol] + Phosphate [cytosol] + Putrescine [cytosol]. Putrescine transport via ABC system (periplasm) (EC 3.6.3.31), encoded by k141_4_30 or (k141_203_21 and k141_225_18) or (k141_4_29 and k141_4_30) or (k141_4_29 and k141_4_30 and k141_4_32) or (k141_203_20 and k141_203_21 and k141_203_22 and k141_203_23) or (k141_225_18 and k141_225_19 and k141_225_20 and k141_225_21) or (k141_4_29 and k141_4_30 and k141_4_31 and k141_4_32).
- Ornithine [cytosol] + Putrescine [periplasm] <-> Ornithine [periplasm] + Putrescine [cytosol]. Putrescine/ornithine antiporter (periplasm), encoded by k141_262_44.
- L-Arginine [periplasm] + Ornithine [cytosol] <-> L-Arginine [cytosol] + Ornithine [periplasm]. Arginine/ornithine antiporter (periplasm), encoded by k141_124_7.
- Agmatine [cytosol] + L-Arginine [periplasm] <-> Agmatine [periplasm] + L-Arginine [cytosol]. Arginine/agmatine antiport (periplasm), encoded by k141_44_85.
- L-Arginine [cytosol] + H+ [periplasm] -> L-Arginine [periplasm] + H+ [cytosol]. L-arginine transport out via proton antiport (cytoplasm to periplasm), encoded by k141_105_1.
- L-Arginine [periplasm] + ATP [cytosol] + H2O [cytosol] -> ADP [cytosol] + L-Arginine [cytosol] + H+ [cytosol] + Phosphate [cytosol]. L-arginine transport via ABC system (periplasm) (EC 3.6.3.21), encoded by (k141_271_1 and k141_88_219) or (k141_91_121 and k141_91_122 and k141_91_123) or (k141_203_13 and k141_203_14 and k141_203_15 and k141_203_16) or (k141_271_1 and k141_271_2 and k141_271_3 and k141_271_4) or (k141_91_121 and k141_91_122 and k141_91_123 and k141_91_125) or (k141_203_13 and k141_203_14 and k141_203_15 and k141_203_16 and k141_203_17).
- L-Arginine [periplasm] + H+ [periplasm] -> L-Arginine [cytosol] + H+ [cytosol]. L lysine transport in via proton symport  periplasm, encoded by k141_193_24.
- ATP [cytosol] + H2O [cytosol] + Ornithine [periplasm] -> ADP [cytosol] + H+ [cytosol] + Ornithine [cytosol] + Phosphate [cytosol]. Ornithine transport via ABC system (periplasm) (EC 3.6.3.21), encoded by (k141_91_121 and k141_91_122 and k141_91_123) or (k141_203_15 and k141_203_17 and k141_91_121 and k141_91_122) or (k141_91_121 and k141_91_122 and k141_91_123 and k141_91_125).
- H+ [periplasm] + Putrescine [periplasm] -> H+ [cytosol] + Putrescine [cytosol]. Putrescine transport in via proton symport, encoded by k141_190_77 or k141_247_47 or k141_262_44.
- Pyridoxamine [periplasm] -> Pyridoxamine [cytosol]. Pyridoxamine import, no gene assigned.
- Pyridoxine [periplasm] -> Pyridoxine [cytosol]. Pyridoxine import, no gene assigned.
- Pyridoxal [periplasm] -> Pyridoxal [cytosol]. Pyridoxal import, no gene assigned.
- H+ [periplasm] + Pyruvate [periplasm] -> H+ [cytosol] + Pyruvate [cytosol]. Pyruvate reversible transport via proton symport (periplasm), encoded by k141_44_137.
- Sodium [periplasm] + Pyruvate [periplasm] -> Sodium [cytosol] + Pyruvate [cytosol]. Pyruvate transport via sodium symport, encoded by k141_44_137.
- P-methyltoluene [periplasm] -> P-methyltoluene [cytosol]. P methyltoluene passive diffusion, no gene assigned.
- H+ [periplasm] + Quinate [periplasm] -> H+ [cytosol] + Quinate [cytosol]. Quinateproton symport transport, encoded by k141_226_21.
- ATP [cytosol] + H2O [cytosol] + D-Ribose [periplasm] -> ADP [cytosol] + H+ [cytosol] + Phosphate [cytosol] + D-Ribose [cytosol]. D-ribose transport via ABC system (periplasm) (EC 3.6.3.17), encoded by k141_193_16 or (k141_204_21 and k141_204_22 and k141_204_24) or (k141_204_22 and k141_204_23 and k141_204_24) or (k141_276_26 and k141_75_4 and k141_75_5) or (k141_44_112 and k141_44_113 and k141_44_114) or (k141_75_2 and k141_75_3 and k141_75_4) or (k141_204_21 and k141_204_22 and k141_204_23 and k141_204_24) or (k141_75_2 and k141_75_3 and k141_75_4 and k141_75_5).
- H+ [periplasm] + L-Rhamnose [periplasm] -> H+ [cytosol] + L-Rhamnose [cytosol]. L-rhamnose transport via proton symport (periplasm), encoded by k141_5_8.
- ATP [cytosol] + H2O [cytosol] + Salmochelin-S4 [cytosol] -> ADP [cytosol] + H+ [cytosol] + Phosphate [cytosol] + Salmochelin-S4 [periplasm]. Salmochelin S4 transport via ABC system periplasm, encoded by k141_14_6 or k141_240_13.
- H+ [periplasm] + Shikimate [periplasm] -> H+ [cytosol] + Shikimate [cytosol]. Shikimate transport in via proton symport (periplasm), encoded by k141_13_11 or k141_19_44 or k141_226_21.
- ATP [cytosol] + H2O [cytosol] + Sulfite [periplasm] -> ADP [cytosol] + H+ [cytosol] + Phosphate [cytosol] + Sulfite [cytosol]. Sulfite transport via ABC system (periplasm), encoded by k141_267_19 and k141_267_20 and k141_267_21 and k141_5_19.
- Sodium [periplasm] + Sulfate [periplasm] -> Sodium [cytosol] + Sulfate [cytosol]. Sulfate transport via sodium symport, encoded by k141_91_105.
- ATP [cytosol] + H2O [cytosol] + Sulfoacetate [periplasm] -> ADP [cytosol] + H+ [cytosol] + Phosphate [cytosol] + Sulfoacetate [cytosol]. Sulfoacetate transport via ABC system (periplasm), encoded by k141_14_28 or k141_222_21 or (k141_14_25 and k141_14_28) or (k141_14_26 and k141_222_21) or (k141_14_25 and k141_14_26 and k141_14_28) or (k141_222_20 and k141_222_21 and k141_222_22).
- 3 H+ [periplasm] + D-tartrate [periplasm] -> 3 H+ [cytosol] + D-tartrate [cytosol]. D-tartrate transport via proton symport (3 H) (periplasm), encoded by k141_44_78.
- ATP [cytosol] + H2O [cytosol] + Taurine [periplasm] -> ADP [cytosol] + H+ [cytosol] + Phosphate [cytosol] + Taurine [cytosol]. Taurine transport via ABC system (periplasm) (EC 3.6.3.36), encoded by k141_222_21 or (k141_14_26 and k141_222_21) or (k141_14_25 and k141_14_26 and k141_14_28) or (k141_222_20 and k141_222_21 and k141_222_22).
- Thiocyanate [periplasm] <-> Thiocyanate [cytosol]. Thiocyanate transport via diffusion  periplasm to periplasm, spontaneous (no gene).
- H+ [periplasm] + Thymidine [periplasm] -> H+ [cytosol] + Thymidine [cytosol]. Thymidine transport in via proton symport (periplasm), encoded by k141_140_18 or k141_19_40.
- ATP [cytosol] + H2O [cytosol] + Thiamin [periplasm] -> ADP [cytosol] + H+ [cytosol] + Phosphate [cytosol] + Thiamin [cytosol]. Thiamine transport via ABC system (periplasm), encoded by k141_282_43 and k141_282_44 and k141_282_45.
- H+ [periplasm] + Thymine [periplasm] -> H+ [cytosol] + Thymine [cytosol]. Thymine transport out via proton antiport  periplasm, encoded by k141_228_4.
- 2 4 6 Trinitrotoluene [periplasm] -> 2 4 6 Trinitrotoluene [cytosol]. Trinitrotoluene transport via diffusion  periplasm to cytosol  irreversible, no gene assigned.
- H+ [periplasm] + Tetracycline [periplasm] -> H+ [cytosol] + Tetracycline [cytosol]. Tetracycline transport, no gene assigned.
- H+ [periplasm] + Urate [periplasm] -> H+ [cytosol] + Urate [cytosol]. Uric acid transporter, encoded by k141_105_38.
- H+ [periplasm] + Uracil [periplasm] -> H+ [cytosol] + Uracil [cytosol]. Uracil transport in via proton symport (periplasm), encoded by k141_134_40 or k141_225_128 or k141_277_11.
- Urea [periplasm] <-> Urea [cytosol]. Urea transport via facilitate diffusion (periplasm), encoded by k141_5_29.
- H+ [periplasm] + Uridine [periplasm] -> H+ [cytosol] + Uridine [cytosol]. Uridine transport in via proton symport (periplasm), encoded by k141_140_18 or k141_19_40.
- H+ [periplasm] + Xanthine [periplasm] -> H+ [cytosol] + Xanthine [cytosol]. Xanthine transport in via proton symport (periplasm), encoded by k141_105_38 or k141_134_40 or k141_277_11.
- H+ [periplasm] + Xanthosine [periplasm] -> H+ [cytosol] + Xanthosine [cytosol]. Xanthosine transport via proton symport (periplasm), encoded by k141_267_3.
- H+ [periplasm] + L-Xylulose [periplasm] -> H+ [cytosol] + L-Xylulose [cytosol]. L-xylulose transport in via proton symport (periplasm), encoded by k141_215_26 and k141_215_27 and k141_215_28.
- ATP [cytosol] + H2O [cytosol] + D-Xylose [periplasm] -> ADP [cytosol] + H+ [cytosol] + Phosphate [cytosol] + D-Xylose [cytosol]. D-xylose transport via ABC system (periplasm), encoded by k141_215_37 and k141_75_3 and k141_92_36.
- H+ [periplasm] + D-Xylose [periplasm] -> H+ [cytosol] + D-Xylose [cytosol]. D-xylose transport in via proton symport (periplasm), encoded by k141_137_2 or k141_19_16 or k141_273_32.
- 4-Hydroxybenzoate [cytosol] + H+ [periplasm] -> 4-Hydroxybenzoate [periplasm] + H+ [cytosol]. 4-hydroxybenzoate transport out via antiporter, encoded by k141_145_33 and k141_145_34.
- 4-Hydroxybenzoate [periplasm] + H+ [periplasm] -> 4-Hydroxybenzoate [cytosol] + H+ [cytosol]. UHBZ1t LPAREN pp RPAREN, encoded by k141_193_6.
- ATP [cytosol] + H2O [cytosol] + (2R,4S)-2-methyl-2,3,3,4-tetrahydroxytetrahydrofuran [periplasm] -> ADP [cytosol] + H+ [cytosol] + (2R,4S)-2-methyl-2,3,3,4-tetrahydroxytetrahydrofuran [cytosol] + Phosphate [cytosol]. Autoinducer-2 ABC transporter, encoded by k141_272_4 and k141_272_5 and k141_272_6 and k141_272_7.
- (2R,4S)-2-methyl-2,3,3,4-tetrahydroxytetrahydrofuran [cytosol] -> (2R,4S)-2-methyl-2,3,3,4-tetrahydroxytetrahydrofuran [periplasm]. Quorum signal AI-2 exporter, encoded by k141_124_11.
- L-Alanine [periplasm] + ATP [cytosol] + H2O [cytosol] -> ADP [cytosol] + L-Alanine [cytosol] + H+ [cytosol] + Phosphate [cytosol]. L-alanine transport via ABC system (periplasm), encoded by (k141_187_113 and k141_187_114 and k141_187_115) or (k141_187_113 and k141_187_114 and k141_187_115 and k141_187_116 and k141_187_117) or (k141_187_113 and k141_187_114 and k141_187_115 and k141_187_116 and k141_187_119).
- L-Alanine [cytosol] -> L-Alanine [periplasm]. L-alanine export via facilited diffusion, encoded by k141_79_13.
- L-Alanine [periplasm] + H+ [periplasm] -> L-Alanine [cytosol] + H+ [cytosol]. L-alanine transport in via proton symport (periplasm), encoded by k141_20_12 or k141_44_70 or k141_84_31.
- L-Alanine [periplasm] + Sodium [periplasm] -> L-Alanine [cytosol] + Sodium [cytosol]. L-alanine transport in via sodium symport (periplasm), encoded by k141_136_3.
- L-Arabinose [periplasm] + ATP [cytosol] + H2O [cytosol] -> ADP [cytosol] + L-Arabinose [cytosol] + H+ [cytosol] + Phosphate [cytosol]. L-arabinose transport via ABC system (periplasm) (EC 3.6.3.17), encoded by k141_88_203 and k141_88_204 and k141_88_205.
- L-Arabinose [cytosol] + H+ [periplasm] -> L-Arabinose [periplasm] + H+ [cytosol]. L-arabinose transport via proton antiport (periplasm), encoded by k141_272_19.
- L-Arabinose [periplasm] + H+ [periplasm] -> L-Arabinose [cytosol] + H+ [cytosol]. L-arabinose transport via proton symport (periplasm), encoded by k141_273_32.
- 1,5-Diaminopentane [cytosol] + H+ [periplasm] + L-Lysine [periplasm] -> 1,5-Diaminopentane [periplasm] + H+ [cytosol] + L-Lysine [cytosol]. Lysine/Cadaverine antiporter (periplasm), encoded by k141_44_68.
- H+ [periplasm] + L-Lysine [cytosol] -> H+ [cytosol] + L-Lysine [periplasm]. L-lysine transport out via proton antiport (cytoplasm to periplasm), encoded by k141_105_1 or k141_203_2.
- ATP [cytosol] + H2O [cytosol] + L-Lysine [periplasm] -> ADP [cytosol] + H+ [cytosol] + L-Lysine [cytosol] + Phosphate [cytosol]. L-lysine transport via ABC system (periplasm) (EC 3.6.3.21), encoded by (k141_271_1 and k141_88_219) or (k141_91_121 and k141_91_122 and k141_91_123) or (k141_203_15 and k141_203_17 and k141_91_121 and k141_91_122) or (k141_203_16 and k141_271_1 and k141_91_123 and k141_91_125) or (k141_91_121 and k141_91_122 and k141_91_123 and k141_91_125).
- H+ [periplasm] + L-Lysine [periplasm] -> H+ [cytosol] + L-Lysine [cytosol]. L-lysine transport in via proton symport (periplasm), encoded by k141_193_24.
- Cadmium [cytosol] + H+ [periplasm] + Potassium [periplasm] -> Cadmium [periplasm] + H+ [cytosol] + Potassium [cytosol]. Cadmium (Cd+2) transport out via proton antiport (periplasm), encoded by k141_143_7 or k141_203_130 or (k141_143_7 and k141_5_16).
- Potassium [cytosol] + Ammonium [periplasm] -> Potassium [periplasm] + Ammonium [cytosol]. Ammonium transport out via K+ antiport (periplasm), encoded by k141_240_10.
- Co2+ [cytosol] + H+ [periplasm] + Potassium [periplasm] -> Co2+ [periplasm] + H+ [cytosol] + Potassium [cytosol]. Cobalt transport out via proton antiporter (periplasm), encoded by k141_143_7 or k141_203_130 or (k141_143_7 and k141_5_16).
- Fe2+ [cytosol] + H+ [periplasm] + Potassium [periplasm] -> Fe2+ [periplasm] + H+ [cytosol] + Potassium [cytosol]. Iron(II) transport out via antiport (periplasm), encoded by k141_143_7 or (k141_143_7 and k141_5_16).
- Fe2+ [periplasm] + GTP [cytosol] + H2O [cytosol] -> Fe2+ [cytosol] + GDP [cytosol] + H+ [cytosol] + Phosphate [cytosol]. Iron (II) transport via ABC system (GTP) (periplasm), encoded by k141_187_68.
- ATP [cytosol] + H2O [cytosol] + Potassium [periplasm] -> ADP [cytosol] + H+ [periplasm] + Potassium [cytosol] + Phosphate [cytosol]. H+/K+ gastric/non-gastric P-ATPase and ABC ATPase (periplasm) (EC 3.6.3.10, 3.6.3.12), encoded by k141_262_49 and k141_262_50 and k141_262_51.
- H+ [periplasm] + Potassium [periplasm] + Nickel [cytosol] -> H+ [cytosol] + Potassium [cytosol] + Nickel [periplasm]. Nickel transport out via antiport (periplasm), encoded by k141_143_7 or k141_203_130 or (k141_143_7 and k141_5_16).
- H+ [periplasm] + Potassium [periplasm] + Zinc [cytosol] -> H+ [cytosol] + Potassium [cytosol] + Zinc [periplasm]. Zinc transport out via antiport (periplasm), encoded by k141_143_7 or k141_203_130 or (k141_143_7 and k141_5_16).
- ATP [cytosol] + D-Carnitine [periplasm] + H2O [cytosol] -> ADP [cytosol] + D-Carnitine [cytosol] + H+ [cytosol] + Phosphate [cytosol]. D-carnitine transport via ABC system (periplasm), encoded by k141_79_22 and k141_79_23 and k141_79_24.
- D-Carnitine [cytosol] + L-Carnitine [periplasm] -> D-Carnitine [periplasm] + L-Carnitine [cytosol]. L-carnitine/D-carnitine antiporter (periplasm), encoded by k141_282_71.
- D-Carnitine [periplasm] + H+ [periplasm] -> D-Carnitine [cytosol] + H+ [cytosol]. D-carnitine outward transport (H+ antiport), encoded by k141_44_90.
- ATP [cytosol] + Chromate [periplasm] + H2O [cytosol] -> ADP [cytosol] + Chromate [cytosol] + H+ [cytosol] + Phosphate [cytosol]. Chromate transport via ABC system (periplasm), encoded by k141_267_19 and k141_267_20 and k141_267_21 and k141_5_19.
- Chromate [cytosol] + H+ [periplasm] -> Chromate [periplasm] + H+ [cytosol]. Chromate transport out via proton antiport (cytoplasm to periplasm), no gene assigned.
- ATP [cytosol] + L-Cysteine [cytosol] + H2O [cytosol] -> ADP [cytosol] + L-Cysteine [periplasm] + H+ [cytosol] + Phosphate [cytosol]. L-cysteine export via ABC system (cytoplasm to periplasm) (EC 3.6.3.21), encoded by k141_131_15 and k141_131_16.
- ATP [cytosol] + L-Cysteine [periplasm] + H2O [cytosol] -> ADP [cytosol] + L-Cysteine [cytosol] + H+ [cytosol] + Phosphate [cytosol]. L-cysteine uptake via ABC system (periplasm) (EC 3.6.3.21), encoded by k141_88_218 and k141_88_219 and k141_88_221.
- L-Cysteine [cytosol] -> L-Cysteine [periplasm]. L-cysteine export via facilitated transport, encoded by k141_272_30 or k141_276_59.
- D Arabinose [periplasm] + ATP [cytosol] + H2O [cytosol] -> ADP [cytosol] + D Arabinose [cytosol] + H+ [cytosol] + Phosphate [cytosol]. D-arabinose transport via ABC system (periplasm), encoded by k141_88_203 and k141_88_204 and k141_88_205.
- D Arabinose [cytosol] + H+ [periplasm] -> D Arabinose [periplasm] + H+ [cytosol]. D-arabinose transport via proton antiport (periplasm), encoded by k141_272_19.
- D Arabinose [periplasm] + H+ [periplasm] -> D Arabinose [cytosol] + H+ [cytosol]. D-arabinose transport via proton symport (periplasm), encoded by k141_273_32.
- Formate [periplasm] + H+ [periplasm] -> Formate [cytosol] + H+ [cytosol]. Formate transport via proton symport (uptake only, periplasm), encoded by k141_134_35 or k141_163_13 or k141_48_5.
- Formate [cytosol] -> Formate [periplasm]. Formate transport via diffusion (cytoplasm to periplasm), encoded by k141_134_35 or k141_48_5.
- Formate [cytosol] + Oxalate [periplasm] <-> Formate [periplasm] + Oxalate [cytosol]. Oxalate:Formate antiporter (periplasm), encoded by k141_92_14.
- Glycine [periplasm] + H+ [periplasm] -> Glycine [cytosol] + H+ [cytosol]. Glycine transport in via proton symport (periplasm), encoded by k141_20_12 or k141_84_31 or k141_88_108.
- Glycine [cytosol] <-> Glycine [periplasm]. Glycine transport via facillitated diffusion, encoded by k141_5_29.
- Glycine [periplasm] + Sodium [periplasm] -> Glycine [cytosol] + Sodium [cytosol]. Glycine transport in via sodium symport (periplasm), encoded by k141_136_3.
- Guanosine [periplasm] + H+ [periplasm] -> Guanosine [cytosol] + H+ [cytosol]. Guanosine transport in via proton symport (periplasm), encoded by k141_19_40.
- Guanosine [cytosol] + H+ [periplasm] -> Guanosine [periplasm] + H+ [cytosol]. Guanosine transport out via proton antiport (periplasm), encoded by k141_137_15.
- ATP [cytosol] + Reduced glutathione [cytosol] + H2O [cytosol] -> ADP [cytosol] + Reduced glutathione [periplasm] + H+ [cytosol] + Phosphate [cytosol]. Glutathione export via ABC system (cytoplasm to periplasm), encoded by k141_240_12 or (k141_131_15 and k141_131_16).
- ATP [cytosol] + Reduced glutathione [periplasm] + H2O [cytosol] -> ADP [cytosol] + Reduced glutathione [cytosol] + H+ [cytosol] + Phosphate [cytosol]. Reduced glutathione via ABC system (periplasm), encoded by k141_203_47 and k141_203_48 and k141_203_49 and k141_203_50.
- ATP [cytosol] + H2O [cytosol] + L-Isoleucine [periplasm] -> ADP [cytosol] + H+ [cytosol] + L-Isoleucine [cytosol] + Phosphate [cytosol]. L-isoleucine transport via ABC system (periplasm), encoded by (k141_187_113 and k141_187_114 and k141_187_115 and k141_187_119) or (k141_271_1 and k141_271_2 and k141_271_3 and k141_271_4) or (k141_187_113 and k141_187_114 and k141_187_115 and k141_187_116 and k141_187_117) or (k141_187_113 and k141_187_114 and k141_187_115 and k141_187_116 and k141_187_119).
- H+ [periplasm] + L-Isoleucine [cytosol] -> H+ [cytosol] + L-Isoleucine [periplasm]. L-isoleucine transport out via proton antiport (periplasm), encoded by k141_44_60.
- H+ [periplasm] + L-Isoleucine [periplasm] -> H+ [cytosol] + L-Isoleucine [cytosol]. L-isoleucine reversible transport via proton symport (periplasm), encoded by k141_248_15.
- H+ [periplasm] + Inosine [periplasm] -> H+ [cytosol] + Inosine [cytosol]. Inosine transport in via proton symport (periplasm), encoded by k141_140_18 or k141_19_40 or k141_267_3.
- H+ [periplasm] + Inosine [cytosol] -> H+ [cytosol] + Inosine [periplasm]. Inosine transport out via proton antiport (perisplasm), encoded by k141_137_15.
- H+ [periplasm] + Lactose [cytosol] -> H+ [cytosol] + Lactose [periplasm]. Lactose transport via proton aniport (periplasm), encoded by k141_142_20 or k141_272_19.
- H+ [periplasm] + Lactose [periplasm] -> H+ [cytosol] + Lactose [cytosol]. Lactose transport via proton symport (periplasm), encoded by k141_222_2.
- ATP [cytosol] + H2O [cytosol] + L-Leucine [periplasm] -> ADP [cytosol] + H+ [cytosol] + L-Leucine [cytosol] + Phosphate [cytosol]. L-leucine transport via ABC system (periplasm), encoded by (k141_187_113 and k141_187_114 and k141_187_115) or (k141_187_113 and k141_187_114 and k141_187_115 and k141_187_116) or (k141_187_113 and k141_187_114 and k141_187_115 and k141_187_119) or (k141_271_1 and k141_271_2 and k141_271_3 and k141_271_4) or (k141_187_113 and k141_187_114 and k141_187_115 and k141_187_116 and k141_187_117) or (k141_187_113 and k141_187_114 and k141_187_115 and k141_187_116 and k141_187_119).
- H+ [periplasm] + L-Leucine [cytosol] -> H+ [cytosol] + L-Leucine [periplasm]. L-leucine transport out via proton antiport (periplasm), encoded by k141_44_60 or k141_88_105.
- H+ [periplasm] + L-Leucine [periplasm] -> H+ [cytosol] + L-Leucine [cytosol]. L-leucine reversible transport via proton symport (periplasm), encoded by k141_248_15.
- H+ [periplasm] + Melibiose [periplasm] -> H+ [cytosol] + Melibiose [cytosol]. Melibiose transport in via symport (periplasm), encoded by k141_137_2 or k141_222_2 or k141_234_82.
- H+ [periplasm] + Melibiose [cytosol] -> H+ [cytosol] + Melibiose [periplasm]. Melibiose transport in via antiport (periplasm), encoded by k141_272_19.
- ATP [cytosol] + H2O [cytosol] + L-Methionine [periplasm] -> ADP [cytosol] + H+ [cytosol] + L-Methionine [cytosol] + Phosphate [cytosol]. L-methionine transport via ABC system (periplasm), encoded by (k141_107_14 and k141_107_15) or (k141_107_13 and k141_107_14 and k141_107_15) or (k141_271_1 and k141_271_2 and k141_271_3 and k141_271_4).
- H+ [periplasm] + L-Methionine [cytosol] -> H+ [cytosol] + L-Methionine [periplasm]. L-methionine tranport out via proton antiport (periplasm), encoded by k141_44_60 or k141_88_105.
- Manganese [cytosol] -> Manganese [periplasm]. Manganese transport in via permease (no H+), encoded by k141_88_128.
- H+ [periplasm] + Manganese [periplasm] -> H+ [cytosol] + Manganese [cytosol]. Manganese (Mn+2) transport in via proton symport (periplasm), encoded by k141_140_16 or (k141_245_3 and k141_245_4 and k141_245_5).
- ATP [cytosol] + H2O [cytosol] + Protoheme [periplasm] -> ADP [cytosol] + H+ [cytosol] + Protoheme [cytosol] + Phosphate [cytosol]. Protoheme transport via ABC system  periplasm to cytosol, encoded by k141_139_10 and k141_139_11 and k141_139_6 and k141_265_8.
- ATP [cytosol] + H2O [cytosol] + Protoheme [cytosol] -> ADP [cytosol] + H+ [cytosol] + Protoheme [periplasm] + Phosphate [cytosol]. Protoheme transport via ABC system (periplasm) (EC 3.6.3.41), encoded by (k141_91_10 and k141_91_8 and k141_91_9) or (k141_91_10 and k141_91_6 and k141_91_7 and k141_91_8 and k141_91_9).
- H+ [periplasm] + L-Phenylalanine [periplasm] -> H+ [cytosol] + L-Phenylalanine [cytosol]. L-phenylalanine reversible transport via proton symport (periplasm), encoded by k141_143_6 or k141_151_2 or k141_187_132 or k141_282_2.
- L-Phenylalanine [cytosol] -> L-Phenylalanine [periplasm]. L-phenylalanine transport out (periplasm), encoded by k141_151_2.
- H+ [periplasm] + L-Serine [periplasm] -> H+ [cytosol] + L-Serine [cytosol]. L-serine reversible transport via proton symport (periplasm), encoded by k141_273_80 or k141_78_21.
- L-Serine [cytosol] -> L-Serine [periplasm]. L-serine export via facilitated transport, encoded by k141_272_30.
- Sodium [periplasm] + L-Serine [periplasm] -> Sodium [cytosol] + L-Serine [cytosol]. L-serine via sodium symport (periplasm), encoded by k141_209_9.
- ATP [cytosol] + H2O [cytosol] + Spermidine [periplasm] -> ADP [cytosol] + H+ [cytosol] + Phosphate [cytosol] + Spermidine [cytosol]. Spermidine transport via ABC system (periplasm) (EC 3.6.3.31), encoded by (k141_203_21 and k141_225_18) or (k141_4_29 and k141_4_30) or (k141_4_29 and k141_4_30 and k141_4_32) or (k141_225_18 and k141_225_19 and k141_225_20 and k141_225_21) or (k141_4_29 and k141_4_30 and k141_4_31 and k141_4_32).
- H+ [periplasm] + Spermidine [cytosol] -> H+ [cytosol] + Spermidine [periplasm]. Spermidine transport out via proton antiport (periplasm), encoded by k141_124_12 and k141_124_13.
- ATP [cytosol] + H2O [cytosol] + L-Threonine [periplasm] -> ADP [cytosol] + H+ [cytosol] + Phosphate [cytosol] + L-Threonine [cytosol]. L-threonine transport via ABC system (periplasm), encoded by (k141_187_113 and k141_187_114 and k141_187_115 and k141_187_116 and k141_187_117) or (k141_187_113 and k141_187_114 and k141_187_115 and k141_187_116 and k141_187_119).
- H+ [periplasm] + L-Threonine [cytosol] -> H+ [cytosol] + L-Threonine [periplasm]. L-threonine efflux transport via proton antiport (periplasm), encoded by k141_203_69 or k141_84_55.
- H+ [periplasm] + L-Threonine [periplasm] -> H+ [cytosol] + L-Threonine [cytosol]. L-threonine reversible transport via proton symport (periplasm), encoded by k141_78_21.
- Sodium [periplasm] + L-Threonine [periplasm] -> Sodium [cytosol] + L-Threonine [cytosol]. L-threonine  via sodium symport (periplasm), encoded by k141_209_9.
- H+ [periplasm] + L-Tryptophan [periplasm] -> H+ [cytosol] + L-Tryptophan [cytosol]. L-tryptophan reversible transport via proton symport (periplasm), encoded by k141_151_2 or k141_187_132 or k141_214_38 or k141_282_2 or k141_63_60.
- L-Tryptophan [cytosol] -> L-Tryptophan [periplasm]. L-tryptophan transport out (periplasm), encoded by k141_151_2.
- H+ [periplasm] + L-Tyrosine [periplasm] -> H+ [cytosol] + L-Tyrosine [cytosol]. L-tyrosine reversible transport via proton symport (periplasm), encoded by k141_143_6 or k141_151_2 or k141_187_132 or k141_282_2 or k141_88_211.
- L-Tyrosine [cytosol] -> L-Tyrosine [periplasm]. L-tyrosine transport out (periplasm), encoded by k141_151_2.
- ATP [cytosol] + H2O [cytosol] + L-Valine [periplasm] -> ADP [cytosol] + H+ [cytosol] + Phosphate [cytosol] + L-Valine [cytosol]. L-valine transport via ABC system (periplasm), encoded by (k141_187_113 and k141_187_114 and k141_187_115 and k141_187_119) or (k141_271_1 and k141_271_2 and k141_271_3 and k141_271_4) or (k141_187_113 and k141_187_114 and k141_187_115 and k141_187_116 and k141_187_117) or (k141_187_113 and k141_187_114 and k141_187_115 and k141_187_116 and k141_187_119).
- H+ [periplasm] + L-Valine [cytosol] -> H+ [cytosol] + L-Valine [periplasm]. L-valine transport out via proton antiport (periplasm), encoded by k141_44_60 or (k141_79_26 and k141_79_27).
- H+ [periplasm] + L-Valine [periplasm] -> H+ [cytosol] + L-Valine [cytosol]. L-valine reversible transport via proton symport (periplasm), encoded by k141_248_15 or (k141_79_26 and k141_79_27).